Cardiolipin Biosynthesis CL(a-13:0/i-14:0/i-17:0/a-13:0)[rac] (PW592026)

Organism: Bos taurus
Category: Metabolic
Propagated by homology from PW398467

Summary
Cardiolipin (CL) is an important component of the inner mitochondrial membrane where it constitutes about 20% of the total lipid composition. It is essential for the optimal function of numerous enzymes that are involved in mitochondrial energy metabolism (Wikipedia). Cardiolipin biosynthesis occurs mainly in the mitochondria, but there also exists an alternative synthesis route for CDP-diacylglycerol that takes place in the endoplasmic reticulum. This second route may supplement this pathway. All membrane-localized enzymes are coloured dark green in the image. First, dihydroxyacetone phosphate (or glycerone phosphate) from glycolysis is used by the cytosolic enzyme glycerol-3-phosphate dehydrogenase [NAD(+)] to synthesize sn-glycerol 3-phosphate. Second, the mitochondrial outer membrane enzyme glycerol-3-phosphate acyltransferase esterifies an acyl-group to the sn-1 position of sn-glycerol 3-phosphate to form 1-acyl-sn-glycerol 3-phosphate (lysophosphatidic acid or LPA). Third, the enzyme 1-acyl-sn-glycerol-3-phosphate acyltransferase converts LPA into phosphatidic acid (PA or 1,2-diacyl-sn-glycerol 3-phosphate) by esterifying an acyl-group to the sn-2 position of the glycerol backbone. PA is then transferred to the inner mitochondrial membrane to continue cardiolipin synthesis. Fourth, magnesium-dependent phosphatidate cytidylyltransferase catalyzes the conversion of PA into CDP-diacylglycerol. Fifth, CDP-diacylglycerol--glycerol-3-phosphate 3-phosphatidyltransferase synthesizes phosphatidylglycerophosphate (PGP). Sixth, phosphatidylglycerophosphatase and protein-tyrosine phosphatase dephosphorylates PGP to form phosphatidylglycerol (PG). Last, cardiolipin synthase catalyzes the synthesis of cardiolipin by transferring a phosphatidyl group from a second CDP-diacylglycerol to PG. It requires a divalent metal cation cofactor.

Reactions among these elements
1. Dihydroxyacetone phosphate + NADH => Glycerol 3-phosphate + NAD; catalysed by Glycerol-3-phosphate dehydrogenase [NAD(+)], cytoplasmic (GPD1)
2. Anteisotridecanoyl-CoA + Glycerol 3-phosphate => Coenzyme A + LysoPA(a-13:0/0:0); catalysed by Glycerol-3-phosphate acyltransferase
3. LysoPA(a-13:0/0:0) + Isotetradecanoyl-CoA => PA(a-13:0/i-14:0) + Coenzyme A; catalysed by 1-Acyl-sn-glycerol-3-phosphate acyltransferase epsilon
4. Cytidine triphosphate + PA(a-13:0/i-14:0) => Pyrophosphate + CDP-DG(a-13:0/i-14:0); catalysed by Phosphatidate cytidylyltransferase 2
5. CDP-DG(a-13:0/i-14:0) + Glycerol 3-phosphate => PGP(a-13:0/i-14:0) + Cytidine monophosphate; catalysed by CDP-diacylglycerol--glycerol-3-phosphate 3-phosphatidyltransferase, mitochondrial

Proteins
Glycerol-3-phosphate dehydrogenase [NAD(+)], cytoplasmic (GPD1, Q5EA88); Glycerol-3-phosphate dehydrogenase [NAD(+)], cytoplasmic (GPD1, Q2HJE6); Phosphatidate cytidylyltransferase 2 (CDS2, A0JNC1); CDP-diacylglycerol--glycerol-3-phosphate 3-phosphatidyltransferase, mitochondrial (PGS1, Q2KJ28); Glycerol-3-phosphate acyltransferase; 1-Acyl-sn-glycerol-3-phosphate acyltransferase epsilon; Phosphatidylglycerophosphatase and protein-tyrosine phosphatase 1; Cardiolipin synthase

Genes in the diagram
GPAM, AGPAT4, PTPMT1, CRLS1

Metabolites
Anteisotridecanoyl-CoA; CDP-DG(a-13:0/i-14:0); CDP-DG(i-17:0/a-13:0); Coenzyme A; Cytidine monophosphate; Cytidine triphosphate; Dihydroxyacetone phosphate; Glycerol 3-phosphate; Hydrogen Ion; Isotetradecanoyl-CoA; LysoPA(a-13:0/0:0); NAD; NADH; PA(a-13:0/i-14:0); PG(16:0/16:0); PGP(a-13:0/i-14:0); Phosphate; Pyrophosphate; Water